Cardiolipin Biosynthesis CL(a-13:0/i-13:0/19:0/a-21:0) (PW587887)

Organism: Bos taurus
Category: Metabolic
Propagated by homology from PW386477

Description
Cardiolipin (CL) is an important component of the inner mitochondrial membrane where it constitutes about 20% of the total lipid composition. It is essential for the optimal function of numerous enzymes that are involved in mitochondrial energy metabolism (Wikipedia). Cardiolipin biosynthesis occurs mainly in the mitochondria, but there also exists an alternative synthesis route for CDP-diacylglycerol that takes place in the endoplasmic reticulum. This second route may supplement this pathway. All membrane-localized enzymes are coloured dark green in the image. First, dihydroxyacetone phosphate (or glycerone phosphate) from glycolysis is used by the cytosolic enzyme glycerol-3-phosphate dehydrogenase [NAD(+)] to synthesize sn-glycerol 3-phosphate. Second, the mitochondrial outer membrane enzyme glycerol-3-phosphate acyltransferase esterifies an acyl-group to the sn-1 position of sn-glycerol 3-phosphate to form 1-acyl-sn-glycerol 3-phosphate (lysophosphatidic acid or LPA). Third, the enzyme 1-acyl-sn-glycerol-3-phosphate acyltransferase converts LPA into phosphatidic acid (PA or 1,2-diacyl-sn-glycerol 3-phosphate) by esterifying an acyl-group to the sn-2 position of the glycerol backbone. PA is then transferred to the inner mitochondrial membrane to continue cardiolipin synthesis. Fourth, magnesium-dependent phosphatidate cytidylyltransferase catalyzes the conversion of PA into CDP-diacylglycerol. Fifth, CDP-diacylglycerol--glycerol-3-phosphate 3-phosphatidyltransferase synthesizes phosphatidylglycerophosphate (PGP). Sixth, phosphatidylglycerophosphatase and protein-tyrosine phosphatase dephosphorylates PGP to form phosphatidylglycerol (PG). Last, cardiolipin synthase catalyzes the synthesis of cardiolipin by transferring a phosphatidyl group from a second CDP-diacylglycerol to PG. It requires a divalent metal cation cofactor.

Reactions among these elements
1. Dihydroxyacetone phosphate + NADH => Glycerol 3-phosphate + NAD; catalyst: Glycerol-3-phosphate dehydrogenase [NAD(+)], cytoplasmic (GPD1)
2. Anteisotridecanoyl-CoA + Glycerol 3-phosphate => Coenzyme A + LysoPA(a-13:0/0:0); catalyst: Glycerol-3-phosphate acyltransferase
3. LysoPA(a-13:0/0:0) + Isotridecanoyl-CoA => PA(a-13:0/i-13:0) + Coenzyme A; catalyst: 1-Acyl-sn-glycerol-3-phosphate acyltransferase epsilon
4. Cytidine triphosphate + PA(a-13:0/i-13:0) => Pyrophosphate + CDP-DG(a-13:0/i-13:0); catalyst: Phosphatidate cytidylyltransferase 2
5. CDP-DG(a-13:0/i-13:0) + Glycerol 3-phosphate => PGP(a-13:0/i-13:0) + Cytidine monophosphate; catalyst: CDP-diacylglycerol--glycerol-3-phosphate 3-phosphatidyltransferase, mitochondrial

Proteins
Glycerol-3-phosphate dehydrogenase [NAD(+)], cytoplasmic (GPD1, Q5EA88); Glycerol-3-phosphate dehydrogenase [NAD(+)], cytoplasmic (GPD1, Q2HJE6); Phosphatidate cytidylyltransferase 2 (CDS2, A0JNC1); CDP-diacylglycerol--glycerol-3-phosphate 3-phosphatidyltransferase, mitochondrial (PGS1, Q2KJ28); Glycerol-3-phosphate acyltransferase; 1-Acyl-sn-glycerol-3-phosphate acyltransferase epsilon; Phosphatidylglycerophosphatase and protein-tyrosine phosphatase 1; Cardiolipin synthase

Genes in the diagram
GPAM, AGPAT4, PTPMT1, CRLS1

Metabolites
Anteisotridecanoyl-CoA; CDP-DG(a-13:0/i-13:0); Coenzyme A; Cytidine monophosphate; Cytidine triphosphate; Dihydroxyacetone phosphate; Glycerol 3-phosphate; Hydrogen Ion; Isotridecanoyl-CoA; LysoPA(a-13:0/0:0); NAD; NADH; PA(a-13:0/i-13:0); PG(16:0/16:0); PGP(a-13:0/i-13:0); Phosphate; Pyrophosphate; Water